A KEGG organism pathway
Organism: Sphingobium sp. AntQ-1 (Prokaryotes > Bacteria > Alphaproteobacteria > Sphingobium)
Derived from the reference map by orthology, which does not show that the pathway is active here.
Only part of this genome's gene assignments is listed here.

## Reaction sequence 1 (genes listed for only part of it)
Step 1: D-Glyceraldehyde 3-phosphate + Pyruvate <=> 1-Deoxy-D-xylulose 5-phosphate. Pyruvate + D-Glyceraldehyde 3-phosphate <=> 1-Deoxy-D-xylulose 5-phosphate + CO2 (R05636, EC 2.2.1.7). Catalysed by 1-deoxy-D-xylulose-5-phosphate synthase: dxs_2 (sphantq_03112).
Step 2: 1-Deoxy-D-xylulose 5-phosphate => 2-C-Methyl-D-erythritol 4-phosphate. 2-C-Methyl-D-erythritol 4-phosphate + NADP+ <=> 1-Deoxy-D-xylulose 5-phosphate + NADPH + H+ (R05688, EC 1.1.1.267). Catalysed by 1-deoxy-D-xylulose-5-phosphate reductoisomerase: dxr (sphantq_00912).
Step 3: 2-C-Methyl-D-erythritol 4-phosphate => 4-(Cytidine 5'-diphospho)-2-C-methyl-D-erythritol. 2-C-Methyl-D-erythritol 4-phosphate + CTP <=> 4-(Cytidine 5'-diphospho)-2-C-methyl-D-erythritol + Diphosphate (R05633, EC 2.7.7.60). Catalysed by 2-C-methyl-D-erythritol 4-phosphate cytidylyltransferase / 2-C-methyl-D-erythritol 2,4-cyclodiphosphate synthase: ispDF (sphantq_03519).
Step 4: 4-(Cytidine 5'-diphospho)-2-C-methyl-D-erythritol => 2-Phospho-4-(cytidine 5'-diphospho)-2-C-methyl-D-erythritol. 4-(Cytidine 5'-diphospho)-2-C-methyl-D-erythritol + ATP <=> 2-Phospho-4-(cytidine 5'-diphospho)-2-C-methyl-D-erythritol + ADP (R05634, EC 2.7.1.148). Catalysed by 4-diphosphocytidyl-2-C-methyl-D-erythritol kinase: ispE (sphantq_00085).
Step 5: 2-Phospho-4-(cytidine 5'-diphospho)-2-C-methyl-D-erythritol => 2-C-Methyl-D-erythritol 2,4-cyclodiphosphate. 2-Phospho-4-(cytidine 5'-diphospho)-2-C-methyl-D-erythritol <=> 2-C-Methyl-D-erythritol 2,4-cyclodiphosphate + CMP (R05637, EC 4.6.1.12). Catalysed by 2-C-methyl-D-erythritol 4-phosphate cytidylyltransferase / 2-C-methyl-D-erythritol 2,4-cyclodiphosphate synthase: ispDF.
Step 6: 2-C-Methyl-D-erythritol 2,4-cyclodiphosphate => 1-Hydroxy-2-methyl-2-butenyl 4-diphosphate. 2-C-Methyl-D-erythritol 2,4-cyclodiphosphate + 2 Reduced ferredoxin <=> 1-Hydroxy-2-methyl-2-butenyl 4-diphosphate + H2O + 2 Oxidized ferredoxin (R08689, EC 1.17.7.1). Catalysed by (E)-4-hydroxy-3-methylbut-2-enyl-diphosphate synthase: ispG (sphantq_02018). Alternatively: 1-Hydroxy-2-methyl-2-butenyl 4-diphosphate + H2O + Oxidized flavodoxin <=> 2-C-Methyl-D-erythritol 2,4-cyclodiphosphate + Reduced flavodoxin (R10859, EC 1.17.7.3). Catalysed by (E)-4-hydroxy-3-methylbut-2-enyl-diphosphate synthase: ispG.
Step 7: 1-Hydroxy-2-methyl-2-butenyl 4-diphosphate => Isopentenyl diphosphate. 1-Hydroxy-2-methyl-2-butenyl 4-diphosphate + 2 Reduced ferredoxin + 2 H+ <=> Isopentenyl diphosphate + 2 Oxidized ferredoxin + H2O (R05884, EC 1.17.7.4). Catalysed by 4-hydroxy-3-methylbut-2-en-1-yl diphosphate reductase: ispH (sphantq_01081).
Step 8: Isopentenyl diphosphate <=> Dimethylallyl diphosphate. Reaction R01123.

## Further reactions
  Acetyl-CoA <=> Acetoacetyl-CoA. 2 Acetyl-CoA <=> CoA + Acetoacetyl-CoA (R00238, EC 2.3.1.9). Catalysed by acetyl-CoA C-acetyltransferase: bktB_1 (sphantq_00647), fadA_2 (sphantq_03025), sphantq_03265, fadA_5 (sphantq_03350).
  1-Hydroxy-2-methyl-2-butenyl 4-diphosphate => Dimethylallyl diphosphate. Dimethylallyl diphosphate + 2 Oxidized ferredoxin + H2O <=> 1-Hydroxy-2-methyl-2-butenyl 4-diphosphate + 2 Reduced ferredoxin + 2 H+ (R08210, EC 1.17.7.4). Catalysed by 4-hydroxy-3-methylbut-2-en-1-yl diphosphate reductase: ispH.
  trans,trans-Farnesyl diphosphate => di-trans,poly-cis-Undecaprenyl diphosphate. trans,trans-Farnesyl diphosphate + 8 Isopentenyl diphosphate <=> di-trans,poly-cis-Undecaprenyl diphosphate + 8 Diphosphate (R06447, EC 2.5.1.31). Catalysed by undecaprenyl diphosphate synthase: ispU (sphantq_00914).
  trans,trans-Farnesyl diphosphate => all-trans-Octaprenyl diphosphate. trans,trans-Farnesyl diphosphate + 5 Isopentenyl diphosphate <=> all-trans-Octaprenyl diphosphate + 5 Diphosphate (R09248, EC 2.5.1.90). Catalysed by octaprenyl-diphosphate synthase: ispB (sphantq_01034).

This pathway is Terpenoid backbone biosynthesis - Sphingobium sp. AntQ-1.
KEGG pathway spag00900
Class: Metabolism > Metabolism of terpenoids and polyketides
